SRR9205684.asm1 (Gibbons-Lab/2021_microbiome_course_data): Tyrosine, Tryptophan, and Phenylalanine Metabolism
Organism: an organism or community that the file does not name
21 reactions and 27 genes.
The model file names no subsystems; reactions are grouped by the subsystem or pathway that their identifiers have in BiGG, VMH, KEGG or MetaCyc, so a group may be only a fragment of its pathway.

1. 3-deoxy-D-arabino-heptulosonate 7-phosphate synthetase, EC 2.5.1.54
   D-Erythrose 4-phosphate + H2O + Phosphoenolpyruvate => 2-Dehydro-3-deoxy-D-arabino-heptonate 7-phosphate + Phosphate  (cytosol)
   Genes: k141_95_19
   Rhea 14717, 14718; KEGG R01826; MetaNetX MNXR97218

2. 3-dehydroquinate synthase, EC 4.2.3.4
   2-Dehydro-3-deoxy-D-arabino-heptonate 7-phosphate => 3-Dehydroquinate + Phosphate  (cytosol)
   Genes: k141_131_127
   Rhea 21968, 21969; KEGG R03083; MetaNetX MNXR97447

3. 3-dehydroquinate dehydratase, irreversible, EC 4.2.1.10
   3-Dehydroquinate => 3-Dehydroshikimate + H2O  (cytosol)
   Genes: k141_115_121 or k141_131_127 or k141_47_245
   Rhea 21096, 21097; KEGG R03084; MetaNetX MNXR97449

4. Shikimate dehydrogenase, EC 1.1.1.25, 1.1.1.282
   3-Dehydroshikimate + H+ + NADPH <=> NADP+ + Shikimate  (cytosol)
   Genes: k141_131_127 or k141_94_56
   Rhea 17737, 17738; KEGG R02413; MetaNetX MNXR104378

5. Shikimate kinase, EC 2.7.1.71
   ATP + Shikimate => ADP + H+ + Shikimate 5-phosphate  (cytosol)
   Genes: k141_131_127 or k141_92_110
   Rhea 13121, 13122; KEGG R02412; MetaNetX MNXR104379

6. 3-phosphoshikimate 1-carboxyvinyltransferase, EC 2.5.1.19
   Phosphoenolpyruvate + Shikimate 5-phosphate <=> 5-O-(1-Carboxyvinyl)-3-phosphoshikimate + Phosphate  (cytosol)
   Genes: k141_131_127 or k141_131_133
   Rhea 21256, 21257; KEGG R03460; MetaNetX MNXR103226

7. Chorismate synthase, EC 4.2.3.5
   5-O-(1-Carboxyvinyl)-3-phosphoshikimate => Chorismate + Phosphate  (cytosol)
   Genes: k141_46_122
   Rhea 21020, 21021; KEGG R01714; MetaNetX MNXR96709

8. Anthranilate synthase, EC 4.1.3.27
   Chorismate + L-Glutamine => Anthranilate + L-Glutamate + H+ + Pyruvate  (cytosol)
   Genes: k141_20_58 or k141_20_59 or (k141_20_58 and k141_20_59) or (k141_20_58 and k141_20_60) or (k141_20_58 and k141_20_61)
   Rhea 21732, 21733; KEGG R00986; MetaNetX MNXR95843

9. Anthranilate phosphoribosyltransferase, EC 2.4.2.18
   Anthranilate + 5-Phospho-alpha-D-ribose 1-diphosphate => Diphosphate + N-(5-Phospho-D-ribosyl)anthranilate  (cytosol)
   Genes: k141_20_58 or k141_20_59 or k141_20_60
   Rhea 11768, 11769; KEGG R01073; MetaNetX MNXR95842

10. Phosphoribosylanthranilate isomerase (irreversible), EC 5.3.1.24
   N-(5-Phospho-D-ribosyl)anthranilate => 1-(2-Carboxyphenylamino)-1-deoxy-D-ribulose 5-phosphate  (cytosol)
   Genes: k141_20_61 or k141_20_62 or k141_96_231
   Rhea 21540, 21541; KEGG R03509; MetaNetX MNXR103156

11. Indole-3-glycerol-phosphate synthase, EC 4.1.1.48
   1-(2-Carboxyphenylamino)-1-deoxy-D-ribulose 5-phosphate + H+ => C'-(3-Indolyl)-glycerol 3-phosphate + CO2 + H2O  (cytosol)
   Genes: k141_20_61
   Rhea 23476, 23477; KEGG R03508; MetaNetX MNXR100814

12. Tryptophan synthase (indoleglycerol phosphate), EC 4.2.1.20
   C'-(3-Indolyl)-glycerol 3-phosphate + L-Serine => Glyceraldehyde 3-phosphate + H2O + L-Tryptophan  (cytosol)
   Genes: k141_20_57 or k141_20_63 or (k141_20_57 and k141_20_63) or (k141_20_63 and k141_47_203) or (k141_20_57 and k141_20_63 and k141_47_203)
   Rhea 10532, 10533; KEGG R02722; MetaNetX MNXR104343

13. Tryptophanase (L-tryptophan), EC 4.1.99.1
   H2O + L-Tryptophan <=> Indole + Ammonium + Pyruvate  (cytosol)
   Genes: k141_100_143
   Rhea 19553, 19554; KEGG R00673; MetaNetX MNXR104941

14. Tryptophan synthase (indole), EC 4.2.1.122, 4.2.1.20
   Indole + L-Serine => H2O + L-Tryptophan  (cytosol)
   Genes: k141_20_57 or k141_47_203 or (k141_20_57 and k141_20_63)
   Rhea 26434, 26435; KEGG R00674; MetaNetX MNXR104946

15. Tryptophan synthase (indoleglycerol phosphate), EC 4.1.2.8, 4.2.1.20
   C'-(3-Indolyl)-glycerol 3-phosphate => Glyceraldehyde 3-phosphate + Indole  (cytosol)
   Genes: k141_20_57 or k141_20_63 or (k141_20_57 and k141_20_63)
   Rhea 14081, 14082; KEGG R02340; MetaNetX MNXR99889

16. Phenylalanine transaminase, EC 2.6.1.1, 2.6.1.5, 2.6.1.57, 2.6.1.9
   2-Oxoglutarate + L-Phenylalanine <=> L-Glutamate + Phenylpyruvate  (cytosol)
   Genes: k141_47_78 or k141_66_185 or k141_66_45 or k141_94_76 or k141_96_7 or (k141_20_47 and k141_92_124)
   Rhea 25152, 25153; KEGG R00694; MetaNetX MNXR126234

17. Tyrosine transaminase, EC 2.6.1.1, 2.6.1.5, 2.6.1.57, 2.6.1.9
   2-Oxoglutarate + L-Tyrosine <=> 3-(4-Hydroxyphenyl)pyruvate + L-Glutamate  (cytosol)
   Genes: k141_47_78 or k141_66_185 or k141_66_45 or k141_94_76 or k141_96_7 or (k141_20_47 and k141_92_124)
   Rhea 15093, 15094; KEGG R00734; MetaNetX MNXR105000

18. Tyrosine transaminase  irreversible, EC 2.6.1.1, 2.6.1.5, 2.6.1.57, 2.6.1.9
   3-(4-Hydroxyphenyl)pyruvate + L-Glutamate => 2-Oxoglutarate + L-Tyrosine  (cytosol)
   Genes: k141_47_78 or k141_66_45
   Rhea 15093, 15094; KEGG R00734; MetaNetX MNXR105000

19. Chorismate mutase, EC 5.4.99.5
   Chorismate => Prephenate  (cytosol)
   Genes: k141_95_18 or k141_95_19 or k141_95_21
   Rhea 13897, 13898; KEGG R01715; MetaNetX MNXR96708

20. Prephenate dehydrogenase, EC 1.3.1.12
   NAD+ + Prephenate => 3-(4-Hydroxyphenyl)pyruvate + CO2 + NADH  (cytosol)
   Genes: k141_95_18
   Rhea 13869, 13870; KEGG R01728; MetaNetX MNXR103121

21. Prephenate dehydratase, EC 4.2.1.51, 4.2.1.91
   H+ + Prephenate => CO2 + H2O + Phenylpyruvate  (cytosol)
   Genes: k141_95_21
   Rhea 21648, 21649; KEGG R01373; MetaNetX MNXR126086

Genes: k141_20_58, k141_20_59, k141_20_60, k141_20_61, k141_95_18, k141_95_19, k141_95_21, k141_46_122, k141_131_127, k141_115_121, k141_47_245, k141_47_78, k141_66_185, k141_66_45, k141_94_76, k141_96_7, k141_20_47, k141_92_124, k141_20_62, k141_96_231, k141_131_133, k141_94_56, k141_92_110, k141_100_143, k141_20_57, k141_20_63, k141_47_203